# Terpenoid backbone biosynthesis - Coxiella burnetii CbuK_Q154
KEGG pathway cbc00900
Organism: Coxiella burnetii CbuK_Q154 (Prokaryotes > Bacteria > other Gammaproteobacteria > Coxiella)
Genes are placed on KEGG's reference pathway by orthology. The organism may not use every step.
Class: Metabolism > Metabolism of terpenoids and polyketides

C5 isoprenoid biosynthesis, mevalonate pathway (module M00095, partly present)
1. Acetyl-CoA <=> Acetoacetyl-CoA. 2 Acetyl-CoA <=> CoA + Acetoacetyl-CoA (R00238, EC 2.3.1.9). Catalysed by acetyl-CoA C-acetyltransferase: CbuK_0865, CbuK_1263.
2. Acetoacetyl-CoA + Acetyl-CoA => (S)-3-Hydroxy-3-methylglutaryl-CoA. Reaction R01978. No gene is listed for this step.
3. (S)-3-Hydroxy-3-methylglutaryl-CoA => (R)-Mevalonate. (R)-Mevalonate + CoA + 2 NADP+ <=> (S)-3-Hydroxy-3-methylglutaryl-CoA + 2 NADPH + 2 H+ (R02082, EC 1.1.1.34). Catalysed by hydroxymethylglutaryl-CoA reductase (NADPH): CbuK_0218, hmgA (CbuK_1440).
4. (R)-Mevalonate => (R)-5-Phosphomevalonate. ATP + (R)-Mevalonate <=> ADP + (R)-5-Phosphomevalonate (R02245, EC 2.7.1.36). Catalysed by mevalonate kinase: CbuK_1441, mvk (CbuK_1442).
5. (R)-5-Phosphomevalonate => (R)-5-Diphosphomevalonate. Reaction R03245. No gene is listed for this step.
6. (R)-5-Diphosphomevalonate => Isopentenyl diphosphate. ATP + (R)-5-Diphosphomevalonate <=> ADP + Orthophosphate + Isopentenyl diphosphate + CO2 (R01121, EC 4.1.1.33). Catalysed by diphosphomevalonate decarboxylase: mvaD (CbuK_1443).
7. Isopentenyl diphosphate <=> Dimethylallyl diphosphate. Reaction R01123. No gene is listed for this step.

C10-C20 isoprenoid biosynthesis, bacteria (module M00364, partly present)
1. Dimethylallyl diphosphate + Isopentenyl diphosphate => Geranyl diphosphate. Dimethylallyl diphosphate + Isopentenyl diphosphate <=> Diphosphate + Geranyl diphosphate (R01658, EC 2.5.1.1). Catalysed by farnesyl diphosphate synthase: CbuK_1114.
2. Geranyl diphosphate + Isopentenyl diphosphate => trans,trans-Farnesyl diphosphate. Geranyl diphosphate + Isopentenyl diphosphate <=> Diphosphate + trans,trans-Farnesyl diphosphate (R02003, EC 2.5.1.10). Catalysed by farnesyl diphosphate synthase: CbuK_1114.
3. trans,trans-Farnesyl diphosphate + Isopentenyl diphosphate => Geranylgeranyl diphosphate. Reaction R02061. No gene is listed for this step.

Further reactions
trans,trans-Farnesyl diphosphate => di-trans,poly-cis-Undecaprenyl diphosphate. trans,trans-Farnesyl diphosphate + 8 Isopentenyl diphosphate <=> di-trans,poly-cis-Undecaprenyl diphosphate + 8 Diphosphate (R06447, EC 2.5.1.31). Catalysed by undecaprenyl diphosphate synthase: uppS (CbuK_1453).
trans,trans-Farnesyl diphosphate => all-trans-Octaprenyl diphosphate. trans,trans-Farnesyl diphosphate + 5 Isopentenyl diphosphate <=> all-trans-Octaprenyl diphosphate + 5 Diphosphate (R09248, EC 2.5.1.90). Catalysed by octaprenyl-diphosphate synthase: ispB (CbuK_0577).
